E. coli iJR904 (bioasp/meneco-pp): ATP-driven transport
Organism: an organism or community that the file does not name
4 reactions.
The model file names no subsystems; reactions are grouped by the subsystem or pathway that their identifiers have in BiGG, VMH, KEGG or MetaCyc, so a group may be only a fragment of its pathway.

1. L-arginine transport via ABC system (ARGabc), EC 3.6.3.21
   arg-L [extraorganism] + ATP C10H12N5O13P3 [cytosol] + H2O [cytosol] -> ADP C10H12N5O10P2 [cytosol] + H+ [cytosol] + arg-L [cytosol] + Phosphate [cytosol]

2. L-asparagine transport via ABC system (ASNabc)
   asn-L [extraorganism] + ATP C10H12N5O13P3 [cytosol] + H2O [cytosol] -> ADP C10H12N5O10P2 [cytosol] + H+ [cytosol] + Phosphate [cytosol] + asn-L [cytosol]

3. L-lysine transport via ABC system (LYSabc), EC 3.6.3.21
   ATP C10H12N5O13P3 [cytosol] + H2O [cytosol] + lys-L [extraorganism] -> ADP C10H12N5O10P2 [cytosol] + H+ [cytosol] + Phosphate [cytosol] + lys-L [cytosol]

4. L-threonine transport via ABC system (THRabc)
   ATP C10H12N5O13P3 [cytosol] + H2O [cytosol] + thr-L [extraorganism] -> ADP C10H12N5O10P2 [cytosol] + thr-L [cytosol] + H+ [cytosol] + Phosphate [cytosol]